One subsystem of Lactobacillus plantarum strain LP3 (Tjmoutinho/Lactobacillus), a genome-scale metabolic model of Lactiplantibacillus plantarum: 3 reactions and 1 gene.
The model file names no subsystems; reactions are grouped by the subsystem or pathway that their identifiers have in BiGG, VMH, KEGG or MetaCyc, so a group may be only a fragment of its pathway.

reaction | equation | compartment | EC | gene rule | PMID
L-Isoleucine:2-oxoglutarate aminotransferase | 2-Oxoglutarate + L-Isoleucine <-> L-Glutamate + 3MOP | cytosol | 2.6.1.42 | 1590_._548_._peg_._2105 | -
L-Valine:2-oxoglutarate aminotransferase | 2-Oxoglutarate + L-Valine <-> L-Glutamate + 3-Methyl-2-oxobutanoate | cytosol | 2.6.1.42, 2.6.1.6 | 1590_._548_._peg_._2105 | -
L-Leucine:2-oxoglutarate aminotransferase | 2-Oxoglutarate + L-Leucine <-> L-Glutamate + 4MOP | cytosol | 2.6.1.42, 2.6.1.6, 2.6.1.67 | 1590_._548_._peg_._2105 | -

Subsystem: Valine, leucine and isoleucine degradation